One subsystem of L_lactis_NZ9000 (DriesClose/Validation-PaRMMoSaHN), a genome-scale metabolic model of an organism or community that the file does not name: 7 reactions and 5 genes.

reaction | equation | compartment | EC | gene rule | PMID
alpha,alpha-Trehalose:orthophosphate beta-D-glucosyltransferase | Phosphate + TRHL → D-Glucose + beta-D-Glucose 1-phosphate | cytosol | 2.4.1.64 | KDHFCO_02365 or KDHFCO_02535 or KDHFCO_03935 | -
ATP:D-glucose 6-phosphotransferase | D-Glucose + ATP → H+ + ADP + D-glucose-6-phosphate | cytosol | 2.7.1.1, 2.7.1.2 | KDHFCO_11945 | -
beta-D-Glucose 1-phosphate 1,6-phosphomutase | beta-D-Glucose 1-phosphate ⇌ beta-D-Glucose 6-phosphate | cytosol | 5.4.2.6 | KDHFCO_02370 | -
alpha,alpha-Trehalose:orthophosphate beta-D-glucosyltransferase | Phosphate + TRHL → beta-D-Glucose + beta-D-Glucose 1-phosphate | cytosol | 2.4.1.64 | KDHFCO_02365 or KDHFCO_02535 or KDHFCO_03935 | -
ATP:beta-D-glucose 6-phosphotransferase | beta-D-Glucose + ATP → H+ + ADP + beta-D-Glucose 6-phosphate | cytosol | 2.7.1.1, 2.7.1.2 | KDHFCO_11945 | -
alpha,alpha-Trehalose:orthophosphate beta-D-glucosyltransferase | Phosphate + TRHL → beta-D-Glucose 1-phosphate + ALPHA-D-GLUCOSE | cytosol | 2.4.1.64 | KDHFCO_02365 or KDHFCO_02535 or KDHFCO_03935 | -
ATP:alpha-D-glucose 6-phosphotransferase | ATP + ALPHA-D-GLUCOSE → H+ + ADP + 6-O-phosphonato-alpha-D-glucopyranose | cytosol | 2.7.1.1, 2.7.1.2 | KDHFCO_11945 | -

Genes: KDHFCO_11945, KDHFCO_02365, KDHFCO_02535, KDHFCO_03935, KDHFCO_02370

Subsystem: trehalose degradation IV